Benzoate degradation - Streptococcus pyogenes Alab49 (serotype M53)
KEGG pathway stz00362
Organism: Streptococcus pyogenes Alab49 (serotype M53) (Prokaryotes > Bacteria > Bacilli > Streptococcus)
Genes are placed on KEGG's reference pathway by orthology. The organism may not use every step.
Class: Metabolism > Xenobiotics biodegradation and metabolism

## Reactions
Catechol => 2-Hydroxymuconate semialdehyde. Catechol + Oxygen <=> 2-Hydroxymuconate semialdehyde (R00816, EC 1.13.11.2). Catalysed by catechol 2,3-dioxygenase: SPYALAB49_001770.
2-Hydroxymuconate <=> gamma-Oxalocrotonate (R03966, EC 5.3.2.6). Catalysed by 4-oxalocrotonate tautomerase: SPYALAB49_000858.
Acetoacetyl-CoA => Acetyl-CoA. 2 Acetyl-CoA <=> CoA + Acetoacetyl-CoA (R00238, EC 2.3.1.9). Catalysed by acetyl-CoA C-acetyltransferase: SPYALAB49_000157, SPYALAB49_000473, SPYALAB49_001385.
Glutaconyl-1-CoA => Crotonoyl-CoA. Glutaconyl-1-CoA <=> Crotonoyl-CoA + CO2 (R03028, EC 1.3.8.6, 7.2.4.5). Catalysed by carboxybiotin decarboxylase: SPYALAB49_000888, SPYALAB49_000894; glutaconyl-CoA/methylmalonyl-CoA decarboxylase subunit gamma: gcdC (SPYALAB49_000887), SPYALAB49_000893.
3-Sulfocatechol => 2-Hydroxymuconate. 3-Sulfocatechol + Oxygen + H2O <=> 2-Hydroxymuconate + Sulfite (R07795, EC 1.13.11.2). Catalysed by catechol 2,3-dioxygenase: SPYALAB49_001770.
